# Degradation of aromatic compounds - Onychostoma macrolepis
KEGG pathway omc01220
Organism: Onychostoma macrolepis (Eukaryotes > Animals > Fishes > Cypriniformes)
Genes are placed on KEGG's reference pathway by orthology. The organism may not use every step.
Class: Pathway map

[Reactions]
* epsilon-Caprolactone => 6-Hydroxyhexanoic acid. epsilon-Caprolactone + H2O <=> 6-Hydroxyhexanoic acid (R03751, EC 3.1.1.17). Catalysed by gluconolactonase: rgn (131542425).
* 6-Hydroxyhexanoic acid => Adipate semialdehyde. 6-Hydroxyhexanoic acid + NADP+ <=> Adipate semialdehyde + NADPH + H+ (R05231, EC 1.1.1.2). Catalysed by alcohol dehydrogenase (NADP+): akr1a1a (131541579), akr1a1b (131542358).
* 1-Hydroxymethylnaphthalene => 1-Naphthaldehyde. 1-Hydroxymethylnaphthalene + NAD+ <=> 1-Naphthaldehyde + NADH + H+ (R06917, EC 1.1.1.1). Catalysed by S-(hydroxymethyl)glutathione dehydrogenase / alcohol dehydrogenase: adh8a (131551802), 131551803, zgc:77938 (131553172), adh5l (131553173), adh5 (131553447).
* (2-Naphthyl)methanol => 2-Naphthaldehyde. (2-Naphthyl)methanol + NAD+ <=> 2-Naphthaldehyde + NADH + H+ (R06927, EC 1.1.1.1). Catalysed by S-(hydroxymethyl)glutathione dehydrogenase / alcohol dehydrogenase: adh8a, 131551803, zgc:77938, adh5l, adh5.
